One subsystem of EMBL GEMs Butyrivibrio proteoclasticus P18, a genome-scale metabolic model of Butyrivibrio proteoclasticus P18: 88 reactions and 81 genes.
The model file names no subsystems; reactions are grouped by the subsystem or pathway that their identifiers have in BiGG, VMH, KEGG or MetaCyc, so a group may be only a fragment of its pathway.

1. S-Propane-1,2-diol facilitated transport
   (S)-Propane-1,2-diol [extracellular space] <-> (S)-Propane-1,2-diol [cytosol]

2. Lacaldehyde reductase (S-propane-1,2-diol forming), EC 1.1.1.77
   H+ + L-Lactaldehyde + NADH <-> (S)-Propane-1,2-diol + NAD+  (cytosol)
   Genes: WP_074886045.1 or WP_074888596.1 or WP_074890933.1

3. 5-dehydro-D-gluconate reductase, EC 1.1.1.69
   5-Dehydro-D-gluconate + H+ + NADPH <-> D-Gluconate + NADP+  (cytosol)
   Genes: WP_074886498.1

4. Gluconokinase, EC 2.7.1.12
   ATP + D-Gluconate -> 6-Phospho-D-gluconate + ADP + H+  (cytosol)

5. N-acetylmuramate 6-phosphate hydrolase, EC 4.2.1.126
   N-acetylmuramate 6-phosphate + H2O -> N-Acetyl-D-glucosamine 6-phosphate + D-Lactate  (cytosol)
   Genes: WP_074888564.1

6. N-acetylglucosamine-6-phosphate deacetylase, EC 3.5.1.25
   N-Acetyl-D-glucosamine 6-phosphate + H2O -> Acetate + D-Glucosamine 6-phosphate  (cytosol)
   Genes: WP_074884828.1

7. Glucosamine-6-phosphate deaminase, EC 3.5.99.6
   D-Glucosamine 6-phosphate + H2O -> D-Fructose 6-phosphate + Ammonium  (cytosol)
   Genes: WP_074888572.1

8. Mannose-6-phosphate isomerase, EC 5.3.1.8
   D-Mannose 6-phosphate <-> D-Fructose 6-phosphate  (cytosol)
   Genes: WP_074892226.1

9. N-acetylmannosamine 6-phosphate epimerase, EC 5.1.3.9
   N-Acetyl-D-mannosamine 6-phosphate <-> N-Acetyl-D-glucosamine 6-phosphate  (cytosol)

10. Adenosine hydrolase, EC 3.2.2.8
   Adenosine + H2O -> Adenine + D-Ribose  (cytosol)
   Genes: WP_074890781.1

11. Ribokinase, EC 2.7.1.15
   ATP + D-Ribose -> ADP + H+ + Alpha-D-Ribose 5-phosphate  (cytosol)

12. Alcohol dehydrogenase (methanol), EC 1.1.1.244
   Methanol + NAD+ <-> Formaldehyde + H+ + NADH  (cytosol)
   Genes: WP_074889287.1

13. Alcohol dehydrogenase (glycerol), EC 1.1.1.72
   D-Glyceraldehyde + H+ + NADH <-> Glycerol + NAD+  (cytosol)
   Genes: WP_074889287.1 and WP_074891575.1

14. Glycerol kinase, EC 2.7.1.30
   ATP + Glycerol -> ADP + Glycerol 3-phosphate + H+  (cytosol)
   Genes: WP_074890534.1

15. Glycerol-3-phosphate dehydrogenase (NADP), EC 1.1.1.94
   Glycerol 3-phosphate + NADP+ <-> Dihydroxyacetone phosphate + H+ + NADPH  (cytosol)
   Genes: WP_074887285.1

16. Rhamnulose-1-phosphate aldolase, EC 4.1.2.19
   L-Rhamnulose 1-phosphate <-> Dihydroxyacetone phosphate + L-Lactaldehyde  (cytosol)
   Genes: WP_074884062.1

17. Tagatose-bisphosphate aldolase, EC 4.1.2.40
   D-Tagatose 1,6-biphosphate <-> Dihydroxyacetone phosphate + Glyceraldehyde 3-phosphate  (cytosol)

18. Alcohol dehydrogenase (butanol), EC 1.1.1, 1.1.1.-
   NAD+ + Butanol <-> Butanal + H+ + NADH  (cytosol)
   Genes: WP_074889287.1

19. Altronate hydrolase, EC 4.2.1.7
   D-Altronate -> 2-Dehydro-3-deoxy-D-gluconate + H2O  (cytosol)
   Genes: WP_074890174.1

20. 2-dehydro-3-deoxygluconokinase, EC 2.7.1.45
   2-Dehydro-3-deoxy-D-gluconate + ATP -> 2-Dehydro-3-deoxy-D-gluconate 6-phosphate + ADP + H+  (cytosol)
   Genes: WP_074886503.1

21. N-acetyl-D-mannosamine kinase, EC 2.7.1.60
   N-Acetyl-D-mannosamine + ATP -> N-Acetyl-D-mannosamine 6-phosphate + ADP + H+  (cytosol)
   Genes: WP_074888539.1

22. L-fucose isomerase, EC 5.3.1.3
   D Arabinose <-> D-Ribulose  (cytosol)
   Genes: WP_083413465.1

23. L-arabinose isomerase, EC 5.3.1.4
   L-Arabinose <-> L-Ribulose  (cytosol)

24. L-ribulokinase (L-ribulose), EC 2.7.1.16
   ATP + L-Ribulose -> ADP + H+ + L-Ribulose 5-phosphate  (cytosol)
   Genes: WP_074887868.1

25. L-ribulose-phosphate 4-epimerase, EC 5.1.3.4
   L-Ribulose 5-phosphate <-> D-Xylulose 5-phosphate  (cytosol)
   Genes: WP_022772347.1

26. 3,5-cyclic-nucleotide phosphodiesterase
   H2O + Cyclic diguanosine monophosphate -> H+ + 5-Phosphoguanylyl(3->5)guanosine  (cytosol)
   Genes: WP_074884211.1 or WP_074884439.1 or WP_074885714.1 or WP_074885780.1 or WP_074886509.1 or WP_074889137.1 or WP_083413438.1

27. Diacetylchitobiose-6-phosphate hydrolase
   Diacetylchitobiose-6-phosphate + H2O -> N-Acetyl-D-glucosamine + N-Acetyl-D-glucosamine 6-phosphate  (cytosol)

28. Deoxyribokinase, EC 2.7.1.15
   ATP + Deoxyribose -> 2-Deoxy-D-ribose 5-phosphate + ADP + H+  (cytosol)
   Genes: WP_074886176.1

29. Deoxyribose-phosphate aldolase, EC 4.1.2.4
   2-Deoxy-D-ribose 5-phosphate -> Acetaldehyde + Glyceraldehyde 3-phosphate  (cytosol)
   Genes: WP_074884023.1

30. Aldehyde dehydrogenase (acetaldehyde, NAD), EC 1.2.1.5
   Acetaldehyde + H2O + NAD+ -> Acetate + 2 H+ + NADH  (cytosol)
   Genes: WP_074890933.1

31. Phosphopentomutase 2 (deoxyribose), EC 5.4.2.7
   2-Deoxy-D-ribose 1-phosphate <-> 2-Deoxy-D-ribose 5-phosphate  (cytosol)

32. Beta-fructofuranosidase, EC 3.2.1.26
   H2O + Sucrose 6-phosphate -> D-Fructose + D-Glucose 6-phosphate  (cytosol)
   Genes: WP_074883345.1 or WP_074891218.1

33. Hexokinase (D-fructose:ATP), EC 2.7.1.4
   ATP + D-Fructose -> ADP + D-Fructose 6-phosphate + H+  (cytosol)
   Genes: WP_074882759.1 or WP_083413602.1

34. Phosphoglucomutase, EC 5.4.2.5
   D-Glucose 1-phosphate <-> D-Glucose 6-phosphate  (cytosol)
   Genes: WP_074883322.1

35. Alpha,alpha-trehalose-phosphate synthase (UDP-forming), EC 2.4.1.15
   D-Glucose 6-phosphate + UDPglucose -> H+ + Alpha,alpha'-Trehalose 6-phosphate + UDP  (cytosol)

36. Trehalose-6-phosphate hydrolase, EC 3.2.1.93
   H2O + Alpha,alpha'-Trehalose 6-phosphate -> D-Glucose 6-phosphate + D-Glucose  (cytosol)
   Genes: WP_074888125.1

37. Formyl-CoA Transferase, EC 2.8.3.16
   Formyl-CoA + Oxalate <-> Formate + Oxalyl-CoA  (cytosol)
   Genes: WP_074886025.1

38. Fructose-1-phosphate kinase, EC 2.7.1.56
   ATP + D-Fructose 1-phosphate -> ADP + D-Fructose 1,6-bisphosphate + H+  (cytosol)
   Genes: WP_074884734.1

39. D-galactose 1-phosphatase, EC 3.1.3.94
   Alpha-D-Galactose 1-phosphate + H2O -> D-Galactose + Phosphate  (periplasm)
   Genes: WP_074885154.1

40. Aldose-1-epimerase, EC 5.1.3.3
   Beta D-Galactose -> D-Galactose  (periplasm)
   Genes: WP_074891139.1

41. A-galactosidase (melibiose), EC 3.2.1.22
   H2O + Melibiose -> D-Galactose + D-Glucose  (cytosol)
   Genes: WP_074888197.1 or WP_074889797.1 or WP_074889813.1 or WP_083413400.1

42. Galactokinase, EC 2.7.1.6
   ATP + D-Galactose <-> ADP + Alpha-D-Galactose 1-phosphate + H+  (cytosol)
   Genes: WP_074887966.1

43. Galactitol-1-phosphate dehydrogenase, EC 1.1.1.251, 1.1.1.
   Galactitol 1-phosphate + NAD+ <-> H+ + NADH + D-Tagatose 6-phosphate  (cytosol)
   Genes: WP_074889368.1

44. Phosphofructokinase, EC 2.7.1.56
   ATP + D-Tagatose 6-phosphate -> ADP + H+ + D-Tagatose 1,6-biphosphate  (cytosol)
   Genes: WP_022775861.1 or WP_074884011.1 or WP_074888963.1

45. Glucuronate isomerase (D-glucuronate), EC 5.3.1.12
   D-Glucuronate <-> D-Fructuronate  (cytosol)
   Genes: WP_074890129.1

46. Mannonate oxidoreductase, EC 1.1.1.57
   D-Mannonate + NAD+ <-> D-Fructuronate + H+ + NADH  (cytosol)
   Genes: WP_074886348.1

47. Glucuronate isomerase (D-galacturonate), EC 5.3.1.12
   D-Galacturonate <-> D-Tagaturonate  (cytosol)
   Genes: WP_074890129.1

48. Tagaturonate reductase, EC 1.1.1.58
   D-Altronate + NAD+ <-> H+ + NADH + D-Tagaturonate  (cytosol)
   Genes: WP_074890080.1

49. 3-hydroxyadipyl-CoA dehydrogenase (NAD+), EC 1.1.1.35
   (3S)-3-Hydroxyadipyl-CoA + NAD+ <-> H+ + NADH + 3-Oxoadipyl-CoA  (cytosol)

50. Hexokinase (D-mannose:ATP), EC 2.7.1.7
   ATP + D-Mannose -> ADP + H+ + D-Mannose 6-phosphate  (cytosol)

51. Phosphomannomutase, EC 5.4.2.8
   D-Mannose 1-phosphate <-> D-Mannose 6-phosphate  (cytosol)
   Genes: WP_074889102.1

52. Hydroxypyruvate reductase (NADH), EC 1.1.1.81
   H+ + Hydroxypyruvate + NADH -> (R)-Glycerate + NAD+  (cytosol)
   Genes: WP_074886608.1

53. Ketoinositol reductase
   Myo-Inositol + NADP+ <-> H+ + NADPH + 2-Inosose  (cytosol)
   Genes: WP_074888599.1

54. B-galactosidase, EC 3.2.1.23
   H2O + Lactose -> D-Galactose + D-Glucose  (cytosol)
   Genes: WP_074885348.1 or WP_074888424.1

55. B-galactosidase, EC 3.2.1.23
   H2O + Lactose -> D-Galactose + D-Glucose  (periplasm)
   Genes: WP_074885475.1 or WP_074888724.1

56. Methylisocitrate lyase, EC 4.1.3.30
   Methylisocitrate <-> Pyruvate + Succinate  (cytosol)
   Genes: WP_074882983.1 or WP_074889284.1

57. D-mannonate hydrolyase, EC 4.2.1.8
   D-Mannonate -> 2-Dehydro-3-deoxy-D-gluconate + H2O  (cytosol)
   Genes: WP_074886344.1

58. 2-Oxobutanoate formate lyase, EC 2.3.1.54
   2-Oxobutanoate + CoA -> Formate + Propanoyl-CoA  (cytosol)
   Genes: WP_074888507.1 or (WP_074888507.1 and WP_074888513.1)

59. 2-methylcitrate synthase, EC 2.3.3.5
   H2O + Oxaloacetate + Propanoyl-CoA -> 2-Methylcitrate + CoA + H+  (cytosol)

60. Pyruvate synthase
   2-Oxobutanoate + CoA + Ferredoxin (oxidized form 4:2) <-> CO2 + H+ + Propanoyl-CoA + Ferredoxin (reduced form 4:2)  (cytosol)

61. 3-methyl-2-oxobutanoate dehydrogenase (ferredoxin)
   3-Methyl-2-oxobutanoate + CoA + Ferredoxin (oxidized form 4:2) <-> CO2 + H+ + Isobutyryl-CoA + Ferredoxin (reduced form 4:2)  (cytosol)

62. Phosphate acetyltransferase, EC 2.3.1.8
   Phosphate + Propanoyl-CoA -> CoA + Propanoyl phosphate  (cytosol)
   Genes: WP_074885043.1

63. Propionate kinase, EC 2.7.2.15
   ADP + Propanoyl phosphate <-> ATP + Propionate (n-C3:0)  (cytosol)
   Genes: WP_074887163.1

64. Phenylacetate-CoA ligase, EC 6.2.1.30
   ATP + CoA + Phenylacetic acid -> AMP + Phenylacetyl-CoA + Diphosphate  (cytosol)
   Genes: WP_074887358.1

65. Phosphoglycolate phosphatase, EC 3.1.3.18
   2-Phosphoglycolate + H2O -> Glycolate + Phosphate  (cytosol)
   Genes: WP_074886459.1 or WP_074888417.1

66. Glycolate oxidase
   2-Demethylmenaquinone 8 + Glycolate -> 2-Demethylmenaquinol 8 + Glyoxylate  (cytosol)

67. L-rhamnose isomerase, EC 5.3.1.14
   L-Rhamnose <-> L-Rhamnulose  (cytosol)
   Genes: WP_074884065.1

68. Rhamnulokinase, EC 2.7.1.5
   ATP + L-Rhamnulose -> ADP + H+ + L-Rhamnulose 1-phosphate  (cytosol)
   Genes: WP_074884059.1

69. Sucrose hydrolyzing enzyme, EC 3.2.1.48
   H2O + Sucrose -> D-Fructose + D-Glucose  (cytosol)
   Genes: WP_074883345.1 or WP_074885499.1 or WP_074891218.1

70. Alpha,alpha-trehalase, EC 3.2.1.28
   H2O + Trehalose -> 2 D-Glucose  (cytosol)
   Genes: WP_074884410.1

71. UDPglucose 4-epimerase, EC 5.1.3.2
   UDPglucose <-> UDPgalactose  (cytosol)
   Genes: WP_022772438.1 or WP_074886254.1 or WP_074888966.1 or WP_083413541.1

72. Uridine hydrolase, EC 3.2.2.3
   H2O + Uridine -> D-Ribose + Uracil  (cytosol)
   Genes: WP_074890781.1

73. Xylose isomerase, EC 5.3.1.5
   D-Xylose <-> D-Xylulose  (cytosol)

74. Xylulokinase, EC 2.7.1.17
   ATP + D-Xylulose -> ADP + H+ + D-Xylulose 5-phosphate  (cytosol)
   Genes: WP_074885538.1

75. L-xylulokinase, EC 2.7.1.53
   ATP + L-Xylulose -> ADP + H+ + L-Xylulose 5-phosphate  (cytosol)

76. L-xylulose 5-phosphate 3-epimerase, EC 5.1.3.22
   L-Xylulose 5-phosphate -> L-Ribulose 5-phosphate  (cytosol)
   Genes: WP_022772347.1

77. Amylomaltase (maltotriose), EC 2.4.1.25
   Maltose + Maltotriose -> D-Glucose + Maltotetraose  (cytosol)
   Genes: WP_074886178.1

78. Amylomaltase (maltotetraose), EC 2.4.1.25
   Maltose + Maltotetraose -> D-Glucose + Maltopentaose  (cytosol)
   Genes: WP_074886178.1

79. Amylomaltase (maltopentaose), EC 2.4.1.25
   Maltose + Maltopentaose -> D-Glucose + Maltohexaose  (cytosol)
   Genes: WP_074886178.1

80. Amylomaltase (maltohexaose), EC 2.4.1.25
   Maltose + Maltohexaose -> D-Glucose + Maltoheptaose  (cytosol)
   Genes: WP_074886178.1

81. Maltodextrin glucosidase (maltoheptaose), EC 3.2.1.20
   H2O + Maltoheptaose -> D-Glucose + Maltohexaose  (cytosol)
   Genes: WP_074884217.1 or WP_074886868.1 or WP_074889813.1 or WP_083413400.1

82. Maltodextrin glucosidase (maltohexaose), EC 3.2.1.20
   H2O + Maltohexaose -> D-Glucose + Maltopentaose  (cytosol)
   Genes: WP_074884217.1 or WP_074886868.1 or WP_074889813.1 or WP_083413400.1

83. Maltodextrin glucosidase (maltopentaose), EC 3.2.1.74
   H2O + Maltopentaose -> D-Glucose + Maltotetraose  (cytosol)
   Genes: WP_074884217.1 or WP_074886868.1 or WP_074889813.1 or WP_083413400.1

84. Maltodextrin glucosidase (maltotetraose)
   H2O + Maltotetraose -> D-Glucose + Maltotriose  (cytosol)
   Genes: WP_074884217.1 or WP_074886868.1 or WP_074889813.1 or WP_083413400.1

85. Maltodextrin glucosidase (maltotriose), EC 3.2.1.20
   H2O + Maltotriose -> D-Glucose + Maltose  (cytosol)
   Genes: WP_074884217.1 or WP_074886868.1 or WP_074889813.1 or WP_083413400.1

86. Maltodextrin phosphorylase (maltopentaose), EC 2.4.1.1
   Maltopentaose + Phosphate <-> D-Glucose 1-phosphate + Maltotetraose  (cytosol)
   Genes: WP_074888251.1

87. Maltodextrin phosphorylase (maltohexaose), EC 2.4.1.1
   Maltohexaose + Phosphate <-> D-Glucose 1-phosphate + Maltopentaose  (cytosol)
   Genes: WP_074888251.1

88. Maltodextrin phosphorylase (maltoheptaose), EC 2.4.1.1
   Maltoheptaose + Phosphate <-> D-Glucose 1-phosphate + Maltohexaose  (cytosol)
   Genes: WP_074888251.1

Subsystem: Alternate Carbon Metabolism